Rhodobacter_fbamdl_KBase_model (kbaseapps/FBAFileUtil): Ubiquinone and other terpenoid-quinone biosynthesis
Organism: an organism or community that the file does not name
6 reactions and 7 genes.
The model file names no subsystems; reactions are grouped by the subsystem or pathway that their identifiers have in BiGG, VMH, KEGG or MetaCyc, so a group may be only a fragment of its pathway.

1. rxn04674, EC 2.1.1.163
   S-Adenosyl-L-methionine + Demethylphylloquinone → H+ + S-Adenosyl-homocysteine + Vitamin K1  (cytosol_0)
   Genes: RSP_1338

2. L-Tyrosine:2-oxoglutarate aminotransferase, EC 2.6.1.1, 2.6.1.5, 2.6.1.57
   2-Oxoglutarate + L-Tyrosine ⇌ p-hydroxyphenylpyruvate + L-Glutamate  (cytosol_0)
   Genes: (RSP_1984) and (RSP_2284)

3. rxn03397_c0, EC 2.1.1.201
   S-Adenosyl-L-methionine + 2-Octaprenyl-6-methoxy-1,4-benzoquinone → H+ + 2-Octaprenyl-3-methyl-6-methoxy-1,4-benzoquinone + S-Adenosyl-homocysteine  (cytosol_0)
   Genes: RSP_1338

4. Hydroxybenzoate octaprenyltransferase, EC 2.5.1.-, 2.5.1.39
   4-Hydroxybenzoate + Farnesylfarnesylgeraniol → 3-Octaprenyl-4-hydroxybenzoate + PPi  (cytosol_0)
   Genes: RSP_1008

5. Octaprenyl-hydroxybenzoate decarboxylase, EC 4.1.1.-
   3-Octaprenyl-4-hydroxybenzoate + H+ → CO2 + 2-Octaprenylphenol  (cytosol_0)
   Genes: ((RSP_0468)) or ((RSP_0467))

6. rxn03394, EC 1.14.13.-
   H+ + O2 + 2-Octaprenylphenol + NADPH → NADP + H2O + 2-Octaprenyl-6-hydroxyphenol  (cytosol_0)
   Genes: RSP_1337